A KEGG organism pathway
Organism: Exiguobacterium sp. Helios (Prokaryotes > Bacteria > Bacilli > Exiguobacterium)
Derived from the reference map by orthology, which does not show that the pathway is active here.
Only part of this genome's gene assignments is listed here.

Genes
  dnaK (HNY42_05485): molecular chaperone DnaK [K04043]
  groL (HNY42_15530): chaperonin GroEL [K04077; EC 5.6.1.7]
  htpG (HNY42_00935): molecular chaperone HtpG [K04079]

Name of this pathway: Integrated stress response (ISR) signaling pathway - Exiguobacterium sp. Helios
KEGG pathway exh04156
Class: Cellular Processes > Cell growth and death
